Path2Models BMID000000140224: Glycerolipid metabolism
Organism: Polynucleobacter necessarius subsp. asymbioticus (strain DSM 18221 / CIP 109841 / QLW-P1DMWA-1)
4 reactions and 6 genes.
The model assigns no subsystems; reactions are grouped by the KEGG pathway of their KEGG reaction, so a group may be only a fragment of its pathway. Arrows are two-way because the pipeline did not curate directions.

- a 1,2-diacylglycerol-3-phosphate + CoA <=> 1-acyl-sn-glycerol 3-phosphate + acyl-CoA in the intracellular. acyl-CoA:1-acyl-sn-glycerol-3-phosphate 2-O-acyltransferase (EC 2.3.1.51), encoded by PNUC_RS08260 or PNUC_RS09680.
- CoA + 1-acyl-sn-glycerol 3-phosphate <=> acyl-CoA + sn-glycerol 3-phosphate(2-) in the intracellular. acyl-CoA:sn-glycerol-3-phosphate 1-O-acyltransferase (EC 2.3.1.15), encoded by plsY or plsX.
- H(+) + a 1,2-diacylglycerol-3-phosphate + ADP <=> ATP + 1,2-diacyl-sn-glycerol in the intracellular. ATP:1,2-diacylglycerol 3-phosphotransferase (EC 2.7.1.107), encoded by PNUC_RS06165 or PNUC_RS08275.
- 1,2-diacyl-sn-glycerol + phosphate <=> a 1,2-diacylglycerol-3-phosphate + H2O in the intracellular. 1,2-diacyl-sn-glycerol 3-phosphate phosphohydrolase (EC 3.1.3.4, 3.1.3.81), encoded by PNUC_RS06165 or PNUC_RS08275.